One subsystem of iEC1364_W_unique_geranyl (ivanmm25/FLYCOP_tools), a genome-scale metabolic model of an organism or community that the file does not name: 142 reactions and 77 genes.
The model file names no subsystems; reactions are grouped by the subsystem or pathway that their identifiers have in BiGG, VMH, KEGG or MetaCyc, so a group may be only a fragment of its pathway.

1. 2',3'-cyclic-nucleotide phosphodiesterase (UMP) (periplasm), EC 3.1.4.16
   2',3'-Cyclic UMP + H2O -> H+ + 3 UMP  (periplasm)
   Genes: ECW_m4577

2. 3'-nucleotidase (UMP) (periplasm), EC 3.1.3.6
   3 UMP + H2O -> Phosphate + Uridine  (periplasm)
   Genes: ECW_m4577

3. 2',3'-cyclic-nucleotide phosphodiesterase (CMP) (periplasm), EC 3.1.4.16
   H2O + 2',3'-Cyclic CMP -> H+ + 3 CMP  (periplasm)
   Genes: ECW_m4577

4. 3'-nucleotidase (CMP) (periplasm), EC 3.1.3.6
   H2O + 3 CMP -> Phosphate + Cytidine  (periplasm)
   Genes: ECW_m4577

5. 2',3'-cyclic-nucleotide phosphodiesterase (AMP) (periplasm), EC 3.1.4.16
   H2O + 2',3'-Cyclic AMP -> H+ + 3 AMP  (periplasm)
   Genes: ECW_m4577

6. 3'-nucleotidase (AMP) (periplasm), EC 3.1.3.6
   H2O + 3 AMP -> Phosphate + Adenosine  (periplasm)
   Genes: ECW_m4577

7. 2',3'-cyclic-nucleotide phosphodiesterase (GMP) (periplasm), EC 3.1.4.16
   H2O + 2',3'-Cyclic GMP -> H+ + Guanosine 3 phosphate  (periplasm)
   Genes: ECW_m4577

8. 3'-nucleotidase (GMP) (periplasm), EC 3.1.3.6
   H2O + Guanosine 3 phosphate -> Phosphate + Guanosine  (periplasm)
   Genes: ECW_m4577

9. ADPribose diphosphatase, EC 3.6.1.13
   H2O + ADPribose -> 2 H+ + AMP + Alpha-D-Ribose 5-phosphate  (cytosol)
   Genes: ECW_m3652 or ECW_m3300

10. Adenylate kinase, EC 2.7.4.3
   ATP + AMP <-> 2 ADP  (cytosol)
   Genes: ECW_m0546

11. Adentylate kinase (GTP), EC 2.7.4.10, 2.7.4.4
   GTP + AMP <-> ADP + GDP  (cytosol)
   Genes: ECW_m0546

12. Adenylate cyclase, EC 4.6.1.1
   ATP -> Diphosphate + CAMP  (cytosol)
   Genes: ECW_m4107

13. 3',5'-cyclic-nucleotide phosphodiesterase, EC 3.1.4.17, 3.1.4.53
   H2O + CAMP -> H+ + AMP  (cytosol)
   Genes: ECW_m1617

14. AMP nucleosidase, EC 3.2.2.4
   H2O + AMP -> Alpha-D-Ribose 5-phosphate + Adenine  (cytosol)
   Genes: ECW_m2154

15. Adenine deaminase, EC 3.5.4.2
   H2O + H+ + Adenine -> Ammonium + Hypoxanthine  (cytosol)
   Genes: ECW_m3963

16. Hypoxanthine dehydrogenase, EC 1.17.1.4
   H2O + Nicotinamide adenine dinucleotide + Hypoxanthine -> Nicotinamide adenine dinucleotide - reduced + H+ + Xanthine  (cytosol)
   Genes: ECW_m3119 and ECW_m3120 and ECW_m3121

17. Xanthine dehydrogenase, EC 1.17.1.4
   H2O + Nicotinamide adenine dinucleotide + Xanthine -> Nicotinamide adenine dinucleotide - reduced + H+ + Urate  (cytosol)
   Genes: ECW_m3119 and ECW_m3120 and ECW_m3121

18. Xanthine phosphoribosyltransferase, EC 2.4.2.22, 2.4.2.8
   5-Phospho-alpha-D-ribose 1-diphosphate + Xanthine -> Diphosphate + Xanthosine 5'-phosphate  (cytosol)
   Genes: ECW_m0352

19. 5'-nucleotidase (XMP), EC 3.1.3.5
   H2O + Xanthosine 5'-phosphate -> Phosphate + Xanthosine  (cytosol)
   Genes: ECW_m2950

20. Xanthosine hydrolase, EC 3.2.2.1
   H2O + Xanthosine -> D-Ribose + Xanthine  (cytosol)
   Genes: ECW_m0029

21. Hypoxanthine phosphoribosyltransferase (Hypoxanthine), EC 2.4.2.8
   5-Phospho-alpha-D-ribose 1-diphosphate + Hypoxanthine -> Diphosphate + IMP  (cytosol)
   Genes: ECW_m0352 or ECW_m0122

22. 5'-nucleotidase (IMP), EC 3.1.3.5, 3.1.3.99
   H2O + IMP -> Phosphate + Inosine  (cytosol)
   Genes: ECW_m2950

23. Inosine hydrolase, EC 3.2.2.1, 3.2.2.2, 3.2.2.8
   H2O + Inosine -> D-Ribose + Hypoxanthine  (cytosol)
   Genes: ECW_m0029

24. Purine-nucleoside phosphorylase (Inosine), EC 2.4.2.1, 2.4.2.15
   Phosphate + Inosine <-> Hypoxanthine + Alpha-D-Ribose 1-phosphate  (cytosol)
   Genes: deleted or ECW_m4746

25. Purine-nucleoside phosphorylase (Deoxyinosine), EC 2.4.2.1, 2.4.2.4
   Phosphate + Deoxyinosine <-> Hypoxanthine + 2-Deoxy-D-ribose 1-phosphate  (cytosol)
   Genes: deleted or ECW_m4746

26. Deoxyuridine phosphorylase, EC 2.4.2.1, 2.4.2.2, 2.4.2.3
   Phosphate + Deoxyuridine <-> Uracil + 2-Deoxy-D-ribose 1-phosphate  (cytosol)
   Genes: ECW_m4744 or ECW_m4746

27. Purine-nucleoside phosphorylase (Deoxyadenosine), EC 2.4.2.1
   Phosphate + Deoxyadenosine <-> Adenine + 2-Deoxy-D-ribose 1-phosphate  (cytosol)
   Genes: ECW_m4746

28. Purine-nucleoside phosphorylase (Deoxyguanosine), EC 2.4.2.1, 2.4.2.4
   Phosphate + Deoxyguanosine <-> 2-Deoxy-D-ribose 1-phosphate + Guanine  (cytosol)
   Genes: deleted or ECW_m4746

29. Thymidine phosphorylase, EC 2.4.2.2, 2.4.2.4
   Phosphate + Thymidine <-> 2-Deoxy-D-ribose 1-phosphate + Thymine  (cytosol)
   Genes: ECW_m4744

30. Guanine deaminase, EC 3.5.4.3
   H2O + H+ + Guanine -> Ammonium + Xanthine  (cytosol)
   Genes: ECW_m3136

31. Guanine phosphoribosyltransferase, EC 2.4.2.22, 2.4.2.7, 2.4.2.8
   5-Phospho-alpha-D-ribose 1-diphosphate + Guanine -> Diphosphate + GMP  (cytosol)
   Genes: ECW_m0352 or ECW_m0122

32. Guanylate kinase (GMP:ATP), EC 2.7.4.8
   ATP + GMP <-> ADP + GDP  (cytosol)
   Genes: ECW_m3924

33. 5'-nucleotidase (GMP), EC 3.1.3.5
   H2O + GMP -> Phosphate + Guanosine  (cytosol)
   Genes: ECW_m2950

34. Guanosine kinase, EC 2.7.1.73
   ATP + Guanosine -> ADP + H+ + GMP  (cytosol)
   Genes: ECW_m0549

35. Purine-nucleoside phosphorylase (Guanosine), EC 2.4.2.1, 2.4.2.15
   Phosphate + Guanosine <-> Guanine + Alpha-D-Ribose 1-phosphate  (cytosol)
   Genes: deleted or ECW_m4746

36. Purine-nucleoside phosphorylase (Adenosine), EC 2.4.2.1
   Phosphate + Adenosine <-> Adenine + Alpha-D-Ribose 1-phosphate  (cytosol)
   Genes: ECW_m4746

37. Adenine phosphoribosyltransferase, EC 2.4.2.7, 2.4.2.8
   5-Phospho-alpha-D-ribose 1-diphosphate + Adenine -> Diphosphate + AMP  (cytosol)
   Genes: ECW_m0541

38. Pyrimidine-nucleoside phosphorylase (uracil), EC 2.4.2.2, 2.4.2.3
   Phosphate + Uridine <-> Uracil + Alpha-D-Ribose 1-phosphate  (cytosol)
   Genes: ECW_m4133

39. Dihydrouracil dehydrogenase (NAD), EC 1.3.1.1
   Nicotinamide adenine dinucleotide + 5,6-dihydrouracil <-> Nicotinamide adenine dinucleotide - reduced + H+ + Uracil  (cytosol)
   Genes: ECW_m2348 and ECW_m2347

40. Pyrimidine oxygenase
   Nicotinamide adenine dinucleotide - reduced + H+ + O2 + Uracil -> Nicotinamide adenine dinucleotide + Ureidoacrylate peracid  (cytosol)
   Genes: ECW_m1122 and ECW_m1117

41. Peroxyureidoacrylate hydrolase, EC 3.5.1.110
   H2O + Ureidoacrylate peracid -> H+ + Carbamate + Peroxyaminoacrylate  (cytosol)
   Genes: ECW_m1121

42. Carbamate deaminase, EC 3.5.1.110, 4.2.1.104
   2 H+ + Carbamate -> Ammonium + CO2  (cytosol)
   Genes: none (spontaneous)

43. Peroxyaminoacrylate reductase
   Nicotinamide adenine dinucleotide - reduced + Peroxyaminoacrylate -> H2O + Nicotinamide adenine dinucleotide + 3-Aminoacrylate  (cytosol)
   Genes: ECW_m1120

44. 3-aminoacrylate hydrolase, EC 3.5.1.-
   H2O + H+ + 3-Aminoacrylate -> Ammonium + Malonate semialdehyde  (cytosol)
   Genes: ECW_m1119

45. Malonic semialdehyde reductase, EC 1.1.1.-, 1.1.1.298
   H+ + Nicotinamide adenine dinucleotide phosphate - reduced + Malonate semialdehyde -> Nicotinamide adenine dinucleotide phosphate + 3-Hydroxypropanoate  (cytosol)
   Genes: ECW_m1118 or ECW_m1675

46. Uracil phosphoribosyltransferase, EC 2.4.2.9
   5-Phospho-alpha-D-ribose 1-diphosphate + Uracil -> Diphosphate + UMP  (cytosol)
   Genes: ECW_m2721

47. 5'-nucleotidase (UMP), EC 3.1.3.5
   H2O + UMP -> Phosphate + Uridine  (cytosol)
   Genes: ECW_m2950 or ECW_m4735

48. Uridine kinase (GTP:Uridine), EC 2.7.1.48
   GTP + Uridine -> H+ + UMP + GDP  (cytosol)
   Genes: ECW_m2225

49. UMP kinase, EC 2.7.4.14, 2.7.4.22, 2.7.4.4
   ATP + UMP <-> ADP + UDP  (cytosol)
   Genes: ECW_m1020 or ECW_m0167

50. Insosine kinase, EC 2.7.1.73
   ATP + Inosine -> ADP + H+ + IMP  (cytosol)
   Genes: ECW_m0549

51. Ap4A synthetase, EC 2.7.7
   H+ + 2 ATP -> Diphosphate + P1,P4-Bis(5'-adenosyl) tetraphosphate  (cytosol)
   Genes: ECW_m4490

52. Ap4A hydrolase, EC 3.6.1.41
   H2O + P1,P4-Bis(5'-adenosyl) tetraphosphate -> 2 ADP + 2 H+  (cytosol)
   Genes: ECW_m0049

53. Ap5A hydrolase, EC 3.6.1.61
   H2O + P1,P5-Bis(5'-adenosyl) pentaphosphate -> ADP + 2 H+ + ATP  (cytosol)
   Genes: ECW_m0049

54. ATP amine hydrolysis (spontaneous), EC 3.5.4.17, 3.5.4.18
   H2O + H+ + ATP -> Ammonium + ITP  (cytosol)
   Genes: none (spontaneous)

55. Adentylate kinase (ITP)
   AMP + ITP <-> ADP + IDP  (cytosol)
   Genes: ECW_m0546

56. Nucleoside triphosphate pyrophosphorylase (itp), EC 3.6.1.-, 3.6.1.8, 3.6.1.9
   H2O + ITP -> H+ + Diphosphate + IMP  (cytosol)
   Genes: ECW_m3212

57. Nucleoside-triphosphatase (ITP), EC 3.6.1, 3.6.1.5
   H2O + ITP -> Phosphate + H+ + IDP  (cytosol)
   Genes: ECW_m4523 or ECW_m4756

58. Cytidylate kinase (CMP), EC 2.7.4.14, 2.7.4.25
   ATP + CMP <-> ADP + CDP  (cytosol)
   Genes: ECW_m1020

59. Nucleoside-diphosphate kinase (ATP:CDP), EC 2.7.4.6
   ATP + CDP <-> CTP + ADP  (cytosol)
   Genes: ECW_m2743 or ECW_m0546

60. Nucleoside triphosphate pyrophosphorylase (ctp), EC 3.6.1.65, 3.6.1.8, 3.6.1.9
   CTP + H2O -> H+ + Diphosphate + CMP  (cytosol)
   Genes: ECW_m1928 or ECW_m2990

61. Ribonucleoside-triphosphate reductase (CTP) (flavodoxin)
   CTP + 2 H+ + 2 Flavodoxin reduced -> H2O + DCTP + 2 Flavodoxin semi oxidized  (cytosol)
   Genes: (ECW_m0737 and ECW_m4276 and ECW_m4599 and ECW_m4598) or (ECW_m3148 and ECW_m4276 and ECW_m4599 and ECW_m4598) or (ECW_m0737 and ECW_m4599) or (ECW_m3148 and ECW_m4599)

62. DCTP deaminase, EC 3.5.4.13
   H2O + H+ + DCTP -> Ammonium + DUTP  (cytosol)
   Genes: ECW_m2224

63. DUTP diphosphatase, EC 3.6.1.-, 3.6.1.23, 3.6.1.9
   H2O + DUTP -> H+ + Diphosphate + DUMP  (cytosol)
   Genes: ECW_m3916 or ECW_m2442

64. 5'-nucleotidase (dUMP), EC 3.1.3.5, 3.1.3.89
   H2O + DUMP -> Phosphate + Deoxyuridine  (cytosol)
   Genes: ECW_m2480 or ECW_m2950 or ECW_m4735

65. Deoxyuridine kinase (ATP:Deoxyuridine), EC 2.7.1.145, 2.7.1.21
   ATP + Deoxyuridine -> ADP + H+ + DUMP  (cytosol)
   Genes: ECW_m1330

66. Thymidylate synthase, EC 2.1.1.45
   5,10-Methylenetetrahydrofolate + DUMP -> 7,8-Dihydrofolate + DTMP  (cytosol)
   Genes: ECW_m3069

67. DTMP kinase, EC 2.7.4.12, 2.7.4.13, 2.7.4.9
   ATP + DTMP <-> ADP + DTDP  (cytosol)
   Genes: ECW_m1206

68. Nucleoside-diphosphate kinase (ATP:dTDP), EC 2.7.4.6
   ATP + DTDP <-> ADP + DTTP  (cytosol)
   Genes: ECW_m0546 or ECW_m2743

69. Nucleoside triphosphate pyrophosphorylase (dttp), EC 3.6.1.19, 3.6.1.9
   H2O + DTTP -> H+ + Diphosphate + DTMP  (cytosol)
   Genes: ECW_m2990 or ECW_m2442

70. 5'-nucleotidase (dTMP), EC 3.1.3.35, 3.1.3.5, 3.1.3.89
   H2O + DTMP -> Phosphate + Thymidine  (cytosol)
   Genes: ECW_m2480 or ECW_m2950 or ECW_m4735

71. Thymidine kinase (ATP:thymidine), EC 2.7.1.145, 2.7.1.21
   ATP + Thymidine -> ADP + H+ + DTMP  (cytosol)
   Genes: ECW_m1330

72. Nucleoside-diphosphate kinase (ATP:dUDP), EC 2.7.4.6
   ATP + DUDP <-> ADP + DUTP  (cytosol)
   Genes: ECW_m2743 or ECW_m0546

73. Nucleoside-diphosphate kinase (ATP:dCDP), EC 2.7.4.6
   ATP + DCDP <-> ADP + DCTP  (cytosol)
   Genes: ECW_m0546 or ECW_m2743

74. Nucleoside triphosphate pyrophosphorylase (dctp), EC 3.6.1.12, 3.6.1.65, 3.6.1.9
   H2O + DCTP -> H+ + Diphosphate + DCMP  (cytosol)
   Genes: ECW_m2990 or ECW_m2442 or ECW_m1928

75. Cytidylate kinase (dCMP), EC 2.7.4.13, 2.7.4.14, 2.7.4.25
   ATP + DCMP <-> ADP + DCDP  (cytosol)
   Genes: ECW_m1020

76. 5'-nucleotidase (dCMP), EC 3.1.3.5, 3.1.3.89
   H2O + DCMP -> Phosphate + Deoxycytidine  (cytosol)
   Genes: ECW_m2950 or ECW_m2480

77. Deoxycytidine deaminase, EC 3.5.4.5
   H2O + H+ + Deoxycytidine -> Ammonium + Deoxyuridine  (cytosol)
   Genes: ECW_m2344

78. Nucleoside-triphosphatase (CTP), EC 3.6.1.15, 3.6.1.5
   CTP + H2O -> Phosphate + H+ + CDP  (cytosol)
   Genes: ECW_m4523

79. Ribonucleoside-diphosphate reductase (CDP), EC 1.17.4.1
   CDP + Reduced thioredoxin -> H2O + DCDP + Oxidized thioredoxin  (cytosol)
   Genes: (ECW_m2429 and ECW_m2430 and ECW_m4079) or (ECW_m2429 and ECW_m2430 and ECW_m2811)

80. Ribonucleoside-diphosphate reductase (CDP) (glutaredoxin)
   CDP + Glutaredoxin (reduced) -> H2O + DCDP + Glutaredoxin (oxidized)  (cytosol)
   Genes: (ECW_m0957 and ECW_m2872 and ECW_m2873) or (ECW_m3889 and ECW_m2872 and ECW_m2873) or (ECW_m1821 and ECW_m2872 and ECW_m2873) or (ECW_m1171 and ECW_m2872 and ECW_m2873)

81. Ribonucleoside-triphosphate reductase (CTP) (flavodoxin)
   CTP + Flavodoxin (reduced) - obsolete -> H2O + DCTP + Flavodoxin (oxidized) - obsolete  (cytosol)
   Genes: (ECW_m3148 and ECW_m4599) or (ECW_m0737 and ECW_m4276 and ECW_m4599 and ECW_m4598) or (ECW_m0737 and ECW_m4599) or (ECW_m3148 and ECW_m4276 and ECW_m4599 and ECW_m4598)

82. CMP nucleosidase, EC 3.2.2.10
   H2O + CMP -> Alpha-D-Ribose 5-phosphate + Cytosine  (cytosol)

83. Cytosine deaminase, EC 3.5.4.1
   H2O + H+ + Cytosine -> Ammonium + Uracil  (cytosol)
   Genes: ECW_m0415

84. GTP amine hydrolysis (spontaneous)
   H2O + H+ + GTP -> Ammonium + XTP  (cytosol)
   Genes: none (spontaneous)

85. Nucleoside triphosphate pyrophosphorylase (xtp), EC 3.6.1.-, 3.6.1.66
   H2O + XTP -> H+ + Diphosphate + Xanthosine 5'-phosphate  (cytosol)
   Genes: ECW_m3212

86. Nucleoside-triphosphatase (XTP), EC 3.6.1
   H2O + XTP -> Phosphate + H+ + XDP  (cytosol)
   Genes: ECW_m4756

87. Guanylate cyclase, EC 4.6.1.1, 4.6.1.2
   GTP -> Diphosphate + 3',5'-Cyclic GMP  (cytosol)

88. 3',5'-cyclic-nucleotide phosphodiesterase, EC 3.1.4.17, 3.1.4.35
   H2O + 3',5'-Cyclic GMP -> H+ + GMP  (cytosol)
   Genes: ECW_m1617

89. Gp4G hydrolase
   H2O + P1,P4-Bis(5'-guanosyl) tetraphosphate -> 2 H+ + 2 GDP  (cytosol)
   Genes: ECW_m0049

90. Nucleoside-diphosphate kinase (ATP:GDP), EC 2.7.4.6
   ATP + GDP <-> ADP + GTP  (cytosol)
   Genes: ECW_m0546 or ECW_m2743

91. Nucleoside-diphosphate kinase (ATP:UDP), EC 2.7.4.6
   ATP + UDP <-> ADP + UTP  (cytosol)
   Genes: ECW_m0546 or ECW_m2743

92. Nucleoside triphosphate pyrophosphorylase (utp), EC 3.6.1.8, 3.6.1.9
   H2O + UTP -> H+ + Diphosphate + UMP  (cytosol)
   Genes: ECW_m2990

93. Ribonucleoside-triphosphate reductase (UTP) (flavodoxin)
   UTP + 2 H+ + 2 Flavodoxin reduced -> H2O + DUTP + 2 Flavodoxin semi oxidized  (cytosol)
   Genes: (ECW_m0737 and ECW_m4276 and ECW_m4599 and ECW_m4598) or (ECW_m3148 and ECW_m4276 and ECW_m4599 and ECW_m4598) or (ECW_m0737 and ECW_m4599) or (ECW_m3148 and ECW_m4599)

94. Ribonucleoside-triphosphate reductase (UTP) (flavodoxin)
   UTP + Flavodoxin (reduced) - obsolete -> H2O + DUTP + Flavodoxin (oxidized) - obsolete  (cytosol)
   Genes: (ECW_m0737 and ECW_m4276 and ECW_m4599 and ECW_m4598) or (ECW_m3148 and ECW_m4599) or (ECW_m0737 and ECW_m4599) or (ECW_m3148 and ECW_m4276 and ECW_m4599 and ECW_m4598)

95. Nucleoside triphosphate pyrophosphorylase (gtp), EC 3.6.1.-, 3.6.1.8, 3.6.1.9
   H2O + GTP -> H+ + Diphosphate + GMP  (cytosol)
   Genes: ECW_m0098 or ECW_m2990

96. Nucleoside triphosphate pyrophosphorylase (atp), EC 3.6.1.8, 3.6.1.9
   H2O + ATP -> H+ + Diphosphate + AMP  (cytosol)
   Genes: ECW_m2990

97. Nucleoside triphosphate tripolyhydrolase
   H2O + GTP -> Inorganic triphosphate + Guanosine  (cytosol)
   Genes: ECW_m0157

98. Nicotinate-nucleotide adenylyltransferase, EC 2.7.7.1, 2.7.7.18
   H+ + ATP + Nicotinate D-ribonucleotide <-> Diphosphate + Deamino-NAD+  (cytosol)
   Genes: ECW_m0693

99. 5'-nucleotidase (XMP), EC 3.1.3.5
   H2O + Xanthosine 5'-phosphate -> Phosphate + Xanthosine  (periplasm)
   Genes: ECW_m0552 or ECW_m4420

100. 5'-nucleotidase (IMP), EC 3.1.3.5, 3.1.3.99
   H2O + IMP -> Phosphate + Inosine  (periplasm)
   Genes: ECW_m0552 or ECW_m4420

101. 5'-nucleotidase (dIMP) (periplasm)
   H2O + DIMP C10H12N4O7P -> Phosphate + Deoxyinosine  (periplasm)
   Genes: ECW_m0552 or ECW_m4420

102. 5'-nucleotidase (dUMP), EC 3.1.3.5, 3.1.3.89
   H2O + DUMP -> Phosphate + Deoxyuridine  (periplasm)
   Genes: ECW_m0552 or ECW_m4420

103. 5'-nucleotidase (UMP), EC 3.1.3.5
   H2O + UMP -> Phosphate + Uridine  (periplasm)
   Genes: ECW_m0552 or ECW_m4420

104. 5'-nucleotidase (dCMP), EC 3.1.3.5, 3.1.3.89
   H2O + DCMP -> Phosphate + Deoxycytidine  (periplasm)
   Genes: ECW_m0552 or ECW_m4420

105. 5'-nucleotidase (CMP), EC 3.1.3.5, 3.1.3.91
   H2O + CMP -> Phosphate + Cytidine  (cytosol)
   Genes: ECW_m2950

106. Cytidine deaminase, EC 3.5.4.5
   H2O + H+ + Cytidine -> Ammonium + Uridine  (cytosol)
   Genes: ECW_m2344

107. Cytidine kinase (GTP), EC 2.7.1.213, 2.7.1.48
   GTP + Cytidine -> H+ + GDP + CMP  (cytosol)
   Genes: ECW_m2225

108. 5'-nucleotidase (CMP), EC 3.1.3.5, 3.1.3.91
   H2O + CMP -> Phosphate + Cytidine  (periplasm)
   Genes: ECW_m0552 or ECW_m4420

109. 5'-nucleotidase (dTMP), EC 3.1.3.35, 3.1.3.5, 3.1.3.89
   H2O + DTMP -> Phosphate + Thymidine  (periplasm)
   Genes: ECW_m0552 or ECW_m4420

110. 5'-nucleotidase (dAMP), EC 3.1.3.5, 3.1.3.89
   H2O + DAMP -> Phosphate + Deoxyadenosine  (periplasm)
   Genes: ECW_m0552 or ECW_m4420

111. 5'-nucleotidase (AMP), EC 3.1.3.5
   H2O + AMP -> Phosphate + Adenosine  (cytosol)
   Genes: ECW_m2950

112. Adenosine deaminase, EC 3.5.4.4
   H2O + H+ + Adenosine -> Ammonium + Inosine  (cytosol)
   Genes: ECW_m1789

113. Adenosine kinase, EC 2.7.1.20, 2.7.1.74
   ATP + Adenosine -> ADP + H+ + AMP  (cytosol)
   Genes: ECW_m0546

114. 5'-nucleotidase (AMP), EC 3.1.3.5
   H2O + AMP -> Phosphate + Adenosine  (periplasm)
   Genes: ECW_m0552 or ECW_m4420

115. Ribonucleoside-diphosphate reductase (GDP), EC 1.17.4.1
   GDP + Reduced thioredoxin -> H2O + DGDP + Oxidized thioredoxin  (cytosol)
   Genes: (ECW_m2429 and ECW_m2430 and ECW_m4079) or (ECW_m2429 and ECW_m2430 and ECW_m2811)

116. Deoxyguanylate kinase (dGMP:ATP), EC 2.7.4.12, 2.7.4.13, 2.7.4.8
   ATP + DGMP <-> ADP + DGDP  (cytosol)
   Genes: ECW_m3924

117. Nucleoside-diphosphate kinase (ATP:dGDP), EC 2.7.4.6
   ATP + DGDP <-> ADP + DGTP  (cytosol)
   Genes: ECW_m0546 or ECW_m2743

118. Nucleoside triphosphate tripolyhydrolase, EC 3.1.5.1
   H2O + DGTP -> Deoxyguanosine + Inorganic triphosphate  (cytosol)
   Genes: ECW_m0157

119. Nucleoside triphosphate pyrophosphorylase (dgtp), EC 3.6.1.-, 3.6.1.19, 3.6.1.9
   H2O + DGTP -> H+ + Diphosphate + DGMP  (cytosol)
   Genes: ECW_m0098 or ECW_m2990

120. 5'-nucleotidase (dGMP), EC 3.1.3.5, 3.1.3.89
   H2O + DGMP -> Phosphate + Deoxyguanosine  (cytosol)
   Genes: ECW_m2480 or ECW_m2950

121. Ribonucleoside-diphosphate reductase (GDP) (glutaredoxin)
   GDP + Glutaredoxin (reduced) -> H2O + DGDP + Glutaredoxin (oxidized)  (cytosol)
   Genes: (ECW_m0957 and ECW_m2872 and ECW_m2873) or (ECW_m3889 and ECW_m2872 and ECW_m2873) or (ECW_m1171 and ECW_m2872 and ECW_m2873) or (ECW_m1821 and ECW_m2872 and ECW_m2873)

122. 5'-nucleotidase (dGMP), EC 3.1.3.5, 3.1.3.89
   H2O + DGMP -> Phosphate + Deoxyguanosine  (periplasm)
   Genes: ECW_m0552 or ECW_m4420

123. Ribonucleoside-diphosphate reductase (UDP), EC 1.17.4.1
   UDP + Reduced thioredoxin -> H2O + Oxidized thioredoxin + DUDP  (cytosol)
   Genes: (ECW_m2429 and ECW_m2430 and ECW_m4079) or (ECW_m2429 and ECW_m2430 and ECW_m2811)

124. Ribonucleoside-diphosphate reductase (UDP) (glutaredoxin)
   UDP + Glutaredoxin (reduced) -> H2O + Glutaredoxin (oxidized) + DUDP  (cytosol)
   Genes: (ECW_m0957 and ECW_m2872 and ECW_m2873) or (ECW_m1171 and ECW_m2872 and ECW_m2873) or (ECW_m3889 and ECW_m2872 and ECW_m2873) or (ECW_m1821 and ECW_m2872 and ECW_m2873)

125. Ribonucleoside-triphosphate reductase (ATP) (flavodoxin)
   2 H+ + ATP + 2 Flavodoxin reduced -> H2O + DATP + 2 Flavodoxin semi oxidized  (cytosol)
   Genes: (ECW_m0737 and ECW_m4276 and ECW_m4599 and ECW_m4598) or (ECW_m3148 and ECW_m4276 and ECW_m4599 and ECW_m4598) or (ECW_m0737 and ECW_m4599) or (ECW_m3148 and ECW_m4599)

126. DATP amine hydrolysis (spontaneous)
   H2O + DATP + H+ -> Ammonium + DITP(4-)  (cytosol)
   Genes: none (spontaneous)

127. Nucleoside triphosphate pyrophosphorylase (ditp), EC 3.6.1.-, 3.6.1.66
   H2O + DITP(4-) -> H+ + Diphosphate + DIMP C10H12N4O7P  (cytosol)
   Genes: ECW_m3212

128. 5'-nucleotidase (dIMP)
   H2O + DIMP C10H12N4O7P -> Phosphate + Deoxyinosine  (cytosol)
   Genes: ECW_m2480 or ECW_m2950

129. Nucleoside-triphosphatase (dITP)
   H2O + DITP(4-) -> Phosphate + H+ + DIDP; 2'-deoxyinosine-5'-diphosphate(3-)  (cytosol)
   Genes: ECW_m4756

130. Nucleoside-diphosphate kinase (ATP:dADP), EC 2.7.4.6
   ATP + DADP <-> ADP + DATP  (cytosol)
   Genes: ECW_m0546 or ECW_m2743

131. Nucleoside triphosphate pyrophosphorylase (datp), EC 3.6.1.19, 3.6.1.9
   H2O + DATP -> H+ + Diphosphate + DAMP  (cytosol)
   Genes: ECW_m2990 or ECW_m2041

132. Deoxyadenylate kinase, EC 2.7.4.11, 2.7.4.13, 2.7.4.3
   ATP + DAMP <-> ADP + DADP  (cytosol)
   Genes: ECW_m0546

133. 5'-nucleotidase (dAMP), EC 3.1.3.5, 3.1.3.89
   H2O + DAMP -> Phosphate + Deoxyadenosine  (cytosol)
   Genes: ECW_m2480 or ECW_m2950

134. Deoxyadenosine deaminase, EC 3.5.4.4
   H2O + H+ + Deoxyadenosine -> Ammonium + Deoxyinosine  (cytosol)
   Genes: ECW_m1789

135. Ribonucleoside-triphosphate reductase (GTP) (flavodoxin)
   2 H+ + GTP + 2 Flavodoxin reduced -> H2O + DGTP + 2 Flavodoxin semi oxidized  (cytosol)
   Genes: (ECW_m0737 and ECW_m4276 and ECW_m4599 and ECW_m4598) or (ECW_m3148 and ECW_m4276 and ECW_m4599 and ECW_m4598) or (ECW_m0737 and ECW_m4599) or (ECW_m3148 and ECW_m4599)

136. 5'-nucleotidase (GMP), EC 3.1.3.5
   H2O + GMP -> Phosphate + Guanosine  (periplasm)
   Genes: ECW_m0552 or ECW_m4420

137. Nucleoside-triphosphatase (GTP), EC 3.6.1.15, 3.6.1.5, 3.6.5.1
   H2O + GTP -> Phosphate + H+ + GDP  (cytosol)
   Genes: ECW_m4523

138. Nucleoside-triphosphatase (GTP) (periplasm), EC 3.6.1.15, 3.6.1.5, 3.6.5.1
   H2O + GTP -> H+ + Phosphate + GDP  (periplasm)
   Genes: ECW_m1091

139. Ribonucleoside-diphosphate reductase (ADP), EC 1.17.4.1
   ADP + Reduced thioredoxin -> H2O + DADP + Oxidized thioredoxin  (cytosol)
   Genes: (ECW_m2429 and ECW_m2430 and ECW_m2811) or (ECW_m2429 and ECW_m2430 and ECW_m4079)

140. Ribonucleoside-diphosphate reductase (ADP) (glutaredoxin)
   ADP + Glutaredoxin (reduced) -> H2O + DADP + Glutaredoxin (oxidized)  (cytosol)
   Genes: (ECW_m1171 and ECW_m2872 and ECW_m2873) or (ECW_m3889 and ECW_m2872 and ECW_m2873) or (ECW_m1821 and ECW_m2872 and ECW_m2873) or (ECW_m0957 and ECW_m2872 and ECW_m2873)

141. Ribonucleoside-triphosphate reductase (ATP) (flavodoxin)
   ATP + Flavodoxin (reduced) - obsolete -> H2O + DATP + Flavodoxin (oxidized) - obsolete  (cytosol)
   Genes: (ECW_m3148 and ECW_m4276 and ECW_m4599 and ECW_m4598) or (ECW_m3148 and ECW_m4599) or (ECW_m0737 and ECW_m4599) or (ECW_m0737 and ECW_m4276 and ECW_m4599 and ECW_m4598)

142. Ribonucleoside-triphosphate reductase (GTP) (flavodoxin)
   GTP + Flavodoxin (reduced) - obsolete -> H2O + DGTP + Flavodoxin (oxidized) - obsolete  (cytosol)
   Genes: (ECW_m0737 and ECW_m4599) or (ECW_m3148 and ECW_m4599) or (ECW_m3148 and ECW_m4276 and ECW_m4599 and ECW_m4598) or (ECW_m0737 and ECW_m4276 and ECW_m4599 and ECW_m4598)

Subsystem: Nucleotide Salvage Pathway